Glycerol and Glycerol-3-phosphate Uptake and Utilization in Aromatoleum aromaticum EbN1
Subsystem of Azoarcus sp. EbN1 SEED model (ModelSEED/ProjectNotebooks), a genome-scale metabolic model of Aromatoleum aromaticum EbN1. It holds 6 reactions and 4 genes.

1. ATP:glycerol 3-phosphotransferase, EC 2.7.1.30
   ATP + Glycerol ⇌ ADP + Glycerol-3-phosphate  (cytosol)
   Genes: peg.2823

2. sn-Glycerol-3-phosphate:(acceptor) 2-oxidoreductase, EC 1.1.99.5
   FAD + Glycerol-3-phosphate ⇌ Glycerone-phosphate + FADH2  (cytosol)
   Genes: peg.2824

3. sn-Glycerol-3-phosphate:NADP+ 2-oxidoreductase, EC 1.1.1.94
   NADP + Glycerol-3-phosphate ⇌ NADPH + H+ + Glycerone-phosphate  (cytosol)
   Genes: peg.1581

4. sn-Glycerol-3-phosphate:NAD+ 2-oxidoreductase, EC 1.1.1.8
   NAD + Glycerol-3-phosphate ⇌ NADH + H+ + Glycerone-phosphate  (cytosol)
   Genes: peg.1581

5. sn-Glycero-3-phosphoethanolamine glycerophosphohydrolase, EC 3.1.4.2
   H2O + Glycerophosphoethanolamine ⇌ Glycerol-3-phosphate + Aminoethanol  (cytosol)
   Genes: peg.2453

6. sn-Glycero-3-phosphocholine glycerophosphohydrolase, EC 3.1.4.2
   H2O + Glycerophosphocholine ⇌ Glycerol-3-phosphate + Choline  (cytosol)
   Genes: peg.2453